Histidine metabolism in Moraxella bovoculi 237
Subsystem of AGORA2 Moraxella bovoculi 237, a genome-scale metabolic model of Moraxella bovoculi 237, version 2.01. It holds 10 reactions and 10 genes.
Reactions are grouped by the subsystem they have in other AGORA2 strains.

1. ATP phosphoribosyltransferase (ATPPRT), EC 2.4.2.17
   ATP + 5-Phospho-alpha-D-ribose 1-diphosphate -> Diphosphate + 1-(5-Phosphoribosyl)-ATP  (cytoplasm)
   Genes: MBO_RS08085 or (unknown gene and MBO_RS07660)
   MetaNetX MNXR68424

2. phosphoribosyl-ATP pyrophosphatase (PRATPP), EC 3.6.1.31
   H2O + 1-(5-Phosphoribosyl)-ATP -> H+ + Diphosphate + 1-(5-Phosphoribosyl)-AMP  (cytoplasm)
   Genes: unknown gene and MBO_RS08490
   MetaNetX MNXR4426

3. phosphoribosyl-AMP cyclohydrolase (PRAMPC), EC 3.5.4.19
   H2O + 1-(5-Phosphoribosyl)-AMP -> 1-(5-Phosphoribosyl)-5-[(5-phosphoribosylamino)methylideneamino]imidazole-4-carboxamide  (cytoplasm)
   Genes: unknown gene and MBO_RS08490
   MetaNetX MNXR4424

4. 1-(5-phosphoribosyl)-5-[(5-phosphoribosylamino)methylideneamino)imidazole-4-carboxamide isomerase (PRMICI), EC 5.3.1.16
   1-(5-Phosphoribosyl)-5-[(5-phosphoribosylamino)methylideneamino]imidazole-4-carboxamide <-> 5-[(5-phospho-1-deoxyribulos-1-ylamino)methylideneamino]-1-(5-phosphoribosyl)imidazole-4-carboxamide  (cytoplasm)
   Genes: MBO_RS06630
   MetaNetX MNXR4439

5. Imidazole-glycerol-3-phosphate synthase (IG3PS), EC 2.4.2.-
   L-glutamine + 5-[(5-phospho-1-deoxyribulos-1-ylamino)methylideneamino]-1-(5-phosphoribosyl)imidazole-4-carboxamide -> 5-Amino-1-(5-Phospho-D-ribosyl)imidazole-4-carboxamide + D-erythro-1-(Imidazol-4-yl)glycerol 3-phosphate + L-glutamate + H+  (cytoplasm)
   Genes: MBO_RS03395 and MBO_RS00285
   MetaNetX MNXR31741

6. imidazoleglycerol-phosphate dehydratase (IGPDH), EC 4.2.1.19
   D-erythro-1-(Imidazol-4-yl)glycerol 3-phosphate -> H2O + 3-(Imidazol-4-yl)-2-oxopropyl phosphate  (cytoplasm)
   Genes: MBO_RS03400
   MetaNetX MNXR3090

7. Histidinol-phosphate aminotransferase (EC 2.6.1.9) (HSTPTr)
   2-Oxoglutarate + L-Histidinol phosphate <-> L-glutamate + 3-(Imidazol-4-yl)-2-oxopropyl phosphate  (cytoplasm)
   Genes: unknown gene and MBO_RS08095
   MetaNetX MNXR31722

8. L-histidinol:NAD+ oxidoreductase (HISTDOX)
   L-Histidinol + NAD+ <-> H+ + L-Histidinal + NADH  (cytoplasm)
   Genes: MBO_RS08090
   MetaNetX MNXR58251

9. L-histidinal:NAD+ oxidoreductase (HISTLOX)
   H2O + L-Histidinal + NAD+ -> 2 H+ + L-histidine + NADH  (cytoplasm)
   Genes: MBO_RS08090
   MetaNetX MNXR59227

10. Imidazole Acetaldeyde Dehydrogenase (IMACTD), EC 1.2.1.3
   H2O + imidazole-4-acetaldehyde + NAD+ -> 2 H+ + imidazol-4-ylacetate + NADH  (cytoplasm)
   Genes: MBO_RS02815
   Rhea 31062; KEGG R04065; MetaNetX MNXR95745

Genes: MBO_RS08085, MBO_RS07660, MBO_RS08090, MBO_RS08095, MBO_RS03395, MBO_RS00285, MBO_RS03400, MBO_RS02815, MBO_RS08490, MBO_RS06630